Prevotella_28 (cgj-tang/MAMBO_MCMC_run), a genome-scale metabolic model of an organism or community that the file does not name: subsystems with one or two reactions
The model file names no subsystems; reactions are grouped by the subsystem or pathway that their identifiers have in BiGG, VMH, KEGG or MetaCyc, so a group may be only a fragment of its pathway.

- ATP + Acetate + H+ <-> ADP + Acetylphosphate in the cytosol_0. ATP:acetate phosphotransferase (EC 2.7.2.1, 2.7.2.15), encoded by kb|g.2777.peg.1363.
- Phosphate + Acetyl-CoA + H+ <-> CoA + Acetylphosphate in the cytosol_0. Acetyl-CoA:orthophosphate acetyltransferase (EC 2.3.1.8), encoded by kb|g.2777.peg.1297.
Subsystem: Taurine and hypotaurine metabolism

- H+ + 4-Carboxymuconolactone -> CO2 + 3-oxoadipate-enol-lactone in the cytosol_0. 4-Carboxymuconolactone carboxy-lyase (EC 4.1.1.44), encoded by kb|g.2777.peg.1558.
Subsystem: Benzoate degradation

- S-Ribosylhomocysteine -> Homocysteine + 4-5-dihydroxy-2-3-pentanedione in the cytosol_0. S-(5-deoxy-D-ribos-5-yl)-L-homocysteine homocysteine-lyase (EC 4.4.1.21), encoded by kb|g.2777.peg.5.
Subsystem: S-adenosyl-L-methionine cycle I

- H2O + 4-Nitrophenyl phosphate -> Phosphate + H+ + PNP in the cytosol_0. 4-Nitrophenyl phosphate phosphohydrolase (EC 3.1.3.1, 3.1.3.2, 3.1.3.41), encoded by kb|g.2777.peg.2261.
Subsystem: Aminobenzoate degradation

- H+ + 1-4-Dihydroxy-2-naphthoate + Farnesylfarnesylgeraniol -> CO2 + PPi + 2-Demethylmenaquinol 8 in the cytosol_0. 1,4-dihydroxy-2-naphthoate octaprenyltransferase (EC 2.5.1.74), encoded by kb|g.2777.peg.1285.
- H2O + GTP -> Formate + H+ + 7,8-Dihydroneopterin 3'-triphosphate in the cytosol_0. GTP 7,8-8,9-dihydrolase (EC 3.5.4.16), encoded by kb|g.2777.peg.565.
Subsystem: superpathway of chorismate metabolism

- L-Aspartate + H+ <-> CO2 + beta-Alanine in the cytosol_0. L-Aspartate 1-carboxy-lyase (EC 4.1.1.11, 4.1.1.15), encoded by kb|g.2777.peg.236.
- ATP + beta-Alanine + Pantoate <-> PPi + AMP + PAN in the cytosol_0. Pantoate beta alanine ligase AMP forming (EC 6.3.2.1), encoded by kb|g.2777.peg.73.
Subsystem: beta-Alanine metabolism

- NADP + Glycerol-3-phosphate <-> NADPH + H+ + Glycerone-phosphate in the cytosol_0. sn-Glycerol-3-phosphate:NADP+ 2-oxidoreductase (EC 1.1.1.94), encoded by kb|g.2777.peg.1505.
- NAD + Glycerol-3-phosphate <-> NADH + H+ + Glycerone-phosphate in the cytosol_0. sn-Glycerol-3-phosphate:NAD+ 2-oxidoreductase (EC 1.1.1.8, 1.1.1.94), encoded by kb|g.2777.peg.1505.
Subsystem: Glycerophospholipid metabolism

- ATP + CoA + H+ + Acetoacetate -> PPi + AMP + Acetoacetyl-CoA in the cytosol_0. Acetoacetate:CoA ligase (AMP-forming) (EC 6.2.1.16), encoded by ((kb|g.2777.peg.1083) or (kb|g.2777.peg.353) or (kb|g.2777.peg.231)) and unknown gene.
- ATP + H+ + Butyrate <-> ADP + Butanoylphosphate in the cytosol_0. ATP:butyrate 1-phosphotransferase (EC 2.7.2.7), encoded by kb|g.2777.peg.2364.
Subsystem: Butanoate metabolism

- H2O + Cys-Gly <-> Glycine + L-Cysteine in the cytosol_0. membrane alanyl aminopeptidase (EC 3.4.11.1, 3.4.11.2, 3.4.11.23), encoded by ((kb|g.2777.peg.350) or (kb|g.2777.peg.1012)) or ((kb|g.2777.peg.291) or (kb|g.2777.peg.710)).
- NADPH + H+ + Oxidized glutathione -> NADP + 2 GSH in the cytosol_0. glutathione:NADP+ oxidoreductase (EC 1.6.4.2, 1.8.1.7), encoded by unknown gene.
Subsystem: Glutathione metabolism

- D-Arabinose5-phosphate <-> D-Ribulose5-phosphate in the cytosol_0. D-Arabinose-5-phosphate ketol-isomerase (EC 5.3.1.13), encoded by kb|g.2777.peg.2072.
Subsystem: superpathway of (Kdo)2-lipid A biosynthesis

- D-fructose-6-phosphate + Glyceraldehyde3-phosphate <-> D-Xylulose5-phosphate + D-Erythrose4-phosphate in the cytosol_0. D-Fructose 6-phosphate:D-glyceraldehyde-3-phosphate glycolaldehyde (EC 2.2.1.1), encoded by kb|g.2777.peg.1383.
- Sedoheptulose 1,7-bisphosphate <-> Glycerone-phosphate + D-Erythrose4-phosphate in the cytosol_0. Sedoheptulose 1,7-bisphosphate D-glyceraldehyde-3-phosphate-lyase (EC 4.1.2.-, 4.1.2.13), encoded by kb|g.2777.peg.1432.
Subsystem: Carbon fixation in photosynthetic organisms

- ADP [cytosol_0] + Phosphate [cytosol_0] + 4 H+ [extracellular_0] <-> H2O [cytosol_0] + ATP [cytosol_0] + 3 H+ [cytosol_0]. ATP synthase (four protons for one ATP) (EC 3.6.3.14, 7.1.2.2), encoded by (kb|g.2777.peg.2298) and (kb|g.2777.peg.2197) and (kb|g.2777.peg.2004) and unknown gene and (kb|g.2777.peg.2087) and (kb|g.2777.peg.2504) and (kb|g.2777.peg.2434) and (kb|g.2777.peg.2380) and (kb|g.2777.peg.2310).
Subsystem: ATP biosynthesis

- ATP + Sedoheptulose7-phosphate <-> ADP + Sedoheptulose 1,7-bisphosphate in the cytosol_0. ATP:Sedoheptulose 7-phosphate 1-phosphotransferase (EC 2.7.1.11), encoded by kb|g.2777.peg.2447.
Subsystem: sedoheptulose bisphosphate bypass

- D-Lactate + Ubiquinone-8 -> Pyruvate + Ubiquinol-8 in the cytosol_0. D-lactate dehydrogenase (EC 1.1.-.-, 1.1.2.4, 1.1.5.-), encoded by kb|g.2777.peg.2300.
Subsystem: superpathway of methylglyoxal degradation

- ATP + CoA + H+ + ocdca -> PPi + AMP + strcoa in the cytosol_0. fatty-acid--CoA ligase (octadecanoate) (EC 6.2.1.3), encoded by (kb|g.2777.peg.1083) or (kb|g.2777.peg.353) or (kb|g.2777.peg.231).
- ATP + CoA + H+ + Myristic acid -> PPi + AMP + Myristoyl-CoA in the cytosol_0. fatty-acid--CoA ligase (tetradecanoate) (EC 6.2.1.3), encoded by (kb|g.2777.peg.1083) or (kb|g.2777.peg.353) or (kb|g.2777.peg.231).
Subsystem: long-chain fatty acid activation

- NADPH + FMN + H+ -> NADP + FMNH2 in the cytosol_0. FMNH2:NADP+ oxidoreductase (EC 1.5.1.-, 1.5.1.29, 1.5.1.38), encoded by kb|g.2777.peg.1882.
Subsystem: Butirosin and neomycin biosynthesis

- NADH + H+ + Ubiquinone-8 -> NAD + Ubiquinol-8 in the cytosol_0. NADH dehydrogenase (ubiquinone-8 ) (EC 1.6.5.2, 1.6.5.3, 1.6.5.9), encoded by kb|g.2777.peg.804.
- Succinate + Ubiquinone-8 <-> Fumarate + Ubiquinol-8 in the cytosol_0. succinate dehydrogenase (irreversible) (EC 1.3.5.1, 1.3.99.1), encoded by ((kb|g.2777.peg.374) and (kb|g.2777.peg.448)) or (kb|g.2777.peg.448).
Subsystem: aerobic respiration I (cytochrome c)

- L-Alanine + H+ + Pimeloyl-CoA -> CoA + CO2 + 8-Amino-7-oxononanoate in the cytosol_0. 6-Carboxyhexanoyl-CoA:L-alanine C-carboxyhexanoyltransferase (EC 2.3.1.47), encoded by kb|g.2777.peg.543.
- PPi + Biotinyl-5-AMP -> ATP + H+ + BIOT in the cytosol_0. Biotin:CoA ligase (AMP-forming) (EC 6.2.1.11, 6.3.4.10, 6.3.4.11), encoded by kb|g.2777.peg.891.
Subsystem: Biotin metabolism

- UTP + Glucose-1-phosphate -> PPi + UDP-glucose in the cytosol_0. UTP:alpha-D-glucose-1-phosphate uridylyltransferase (EC 2.7.7.9), encoded by unknown gene.
- H2O + 2 NAD + UDP-glucose <-> 2 NADH + 3 H+ + UDPglucuronate in the cytosol_0. UDPglucose:NAD+ oxidoreductase (EC 1.1.1.22), encoded by kb|g.2777.peg.1600.
Subsystem: Pentose and glucuronate interconversions

- H2O + 2-Phosphoglycolate -> Phosphate + H+ + Glycolate in the cytosol_0. 2-Phosphoglycolate phosphohydrolase (EC 3.1.3.18), encoded by (kb|g.2777.peg.616) or (kb|g.2777.peg.423).
Subsystem: Glyoxylate and dicarboxylate metabolism

- Pyruvate + L-Aspartate4-semialdehyde -> 2 H2O + H+ + Dihydrodipicolinate in the cytosol_0. L-Aspartate-4-semialdehyde hydro-lyase (adding pyruvate and (EC 4.2.1.52), encoded by kb|g.2777.peg.852.
Subsystem: L-lysine biosynthesis I

- S-Dihydroorotate + Ubiquinone-8 -> Orotate + Ubiquinol-8 in the cytosol_0. dihydoorotic acid dehydrogenase (quinone8) (EC 1.3.3.1, 1.3.5.2), encoded by (kb|g.2777.peg.1674) and (kb|g.2777.peg.1910).
Subsystem: superpathway of histidine, purine, and pyrimidine biosynthesis

- H2O + Glucose-1-phosphate -> Phosphate + D-Glucose + H+ in the cytosol_0. D-Glucose-1-phosphate phosphohydrolase (EC 3.1.3.10), encoded by kb|g.2777.peg.2037.
Subsystem: glucose and glucose-1-phosphate degradation

- UDP-N-acetylglucosamine + Undecaprenylphosphate <-> UMP + Undecaprenyl diphospho N-acetyl-glucosamine in the cytosol_0. UDP-N-acetylglucosamine:undecaprenylphosphate N-acetylglucosamine -1-phosphate transferase (EC 2.7.8.33), encoded by kb|g.2777.peg.1068.
Subsystem: enterobacterial common antigen biosynthesis

- Fumarate + FADH2 -> FAD + Succinate in the cytosol_0. Succinate:(acceptor) oxidoreductase (EC 1.3.99.1), encoded by (kb|g.2777.peg.374) and unknown gene and (kb|g.2777.peg.448).
Subsystem: Carbon fixation pathways in prokaryotes

- L-Alanine -> D-Alanine in the cytosol_0. L-Alanine racemase (EC 5.1.1.1), encoded by unknown gene.
- ATP + 2 D-Alanine -> ADP + Phosphate + H+ + Ala-Ala in the cytosol_0. D-AlanineD-Alanine ligase (ADP-forming) (EC 6.3.2.4), encoded by kb|g.2777.peg.1991.
Subsystem: D-Alanine metabolism

- H+ + 2-isopropyl-3-oxosuccinate -> CO2 + 4MOP in the cytosol_0. 2-Oxo-4-methyl-3-carboxypentanoate decarboxylation, encoded by unknown gene.
Subsystem: Valine, leucine and isoleucine biosynthesis

- 2 H+ + Carbamate <-> CO2 + NH3 in the cytosol_0. carbamate hydro-lyase (EC 3.5.1.110, 4.2.1.104), encoded by unknown gene.
Subsystem: Nitrogen metabolism

- CO2 + Aminoacetone <-> H+ + L-2-Amino-acetoacetate in the cytosol_0. L-2-amino-3-oxobutanoate decarboxylation (spontaneous), encoded by unknown gene.
Subsystem: aminopropanol phosphate biosynthesis II

- 2-Aminoadipate 6-semialdehyde -> H2O + H+ + delta1-Piperideine-6-L-carboxylate in the cytosol_0. 2-Aminoadipate 6-semialdehyde (EC 1.4.1.18), encoded by unknown gene.
Subsystem: Tropane, piperidine and pyridine alkaloid biosynthesis

- 2-Oxo-6-aminocaproate -> H2O + H+ + delta1-Piperideine-2-carboxylate in the cytosol_0. 6-Amino-2-oxohexanoate cyclation, encoded by unknown gene.
Subsystem: Lysine degradation

- Glycerol-3-phosphate + strcoa -> CoA + 1-octadecanoyl-sn-glycerol 3-phosphate in the cytosol_0. stearoyl-glycerol-3-phosphate O-acyltransferase (EC 2.3.1.15), encoded by unknown gene.
Subsystem: superpathway of phospholipid biosynthesis I (bacteria)

- NAD + CoA + 3MOP -> NADH + CO2 + 2-Methylbutyryl-CoA in the cytosol_0. (S)-3-methyl-2-oxopentanoate:NAD+ 2-oxidoreductase (EC 1.2.1.-, 1.2.1.25), encoded by unknown gene.
Subsystem: L-isoleucine degradation I

- kdo2-lipid a + ADP-L-glycero-D-manno-heptose -> ADP + heptosyl-kdo2-lipidA in the cytosol_0. heptosyltransferase I (LPS core synthesis) (EC 2.4.-.-), encoded by unknown gene.
- ADP-L-glycero-D-manno-heptose + heptosyl-kdo2-lipidA -> ADP + heptosyl-heptosyl-kdo2-lipidA in the cytosol_0. heptosyltransferase II (LPS core synthesis) (EC 2.-.-.-), encoded by unknown gene.
Subsystem: Lipid A-core biosynthesis (E. coli K-12)

- NAD + CoA + 4MOP -> NADH + CO2 + Isovaleryl-CoA in the cytosol_0. 4-Methyl-2-oxopentanoate:NAD+ oxidoreductase (EC 1.2.1.25), encoded by unknown gene.
Subsystem: L-leucine degradation I